filtered-Reactions.tbl (DriesClose/Validation-PaRMMoSaHN): oleate biosynthesis IV (anaerobic)
Organism: an organism or community that the file does not name
45 reactions and 6 genes.

- H+ + NADH + (2E)-Dodecenoyl-[acp] -> NAD + Dodecanoyl-ACP in the cytosol. Dodecanoyl-[acyl-carrier protein]:malonyl-CoA C-acyltransferase(decarboxylating, oxoacyl- and enoyl-reducing) (EC 1.3.1.9), encoded by EABAIN_02770 or EABAIN_03965.
- H+ + Dodecanoyl-ACP + Malonyl-acyl-carrierprotein- -> CO2 + 3-oxotetradecanoyl-acp + ACP in the cytosol. dodecanoyl-[acyl-carrier-protein]:malonyl-[acyl-carrier-protein] C-acyltransferase (decarboxylating) (EC 2.3.1.180), encoded by EABAIN_03965 or EABAIN_04180 or EABAIN_04200.
- (R)-3-Hydroxybutanoyl-[acyl-carrier protein] -> H2O + But-2-enoyl-[acyl-carrier protein] in the cytosol. (3R)-3-Hydroxybutanoyl-[acyl-carrier-protein] hydro-lyase (EC 4.2.1.59, 4.2.1.58, 4.2.1.60, 4.2.1.61), encoded by EABAIN_02765 or EABAIN_04210.
- H+ + NADH + But-2-enoyl-[acyl-carrier protein] -> NAD + Butyryl-ACP in the cytosol. Butyryl-[acyl-carrier protein]:malonyl-CoA C-acyltransferase(decarboxylating, oxoacyl- and enoyl-reducing) (EC 1.3.1.9), encoded by EABAIN_02770 or EABAIN_03965.
- H+ + Butyryl-ACP + Malonyl-acyl-carrierprotein- -> CO2 + 3-Oxohexanoyl-[acp] + ACP in the cytosol. butyryl-[acyl-carrier protein]:malonyl-[acyl-carrier-protein] C-acyltransferase (decarboxylating) (EC 2.3.1.180), encoded by EABAIN_03965 or EABAIN_04180 or EABAIN_04200.
- (R)-3-Hydroxyacyl-[acyl-carrier protein] <-> H2O + But-2-enoyl-[acyl-carrier protein] in the cytosol. 3-hydroxyacyl-[acyl-carrier-protein] dehydratase (n-C4:0) (EC 4.2.1.59, 4.2.1.58, 4.2.1.60, 4.2.1.61), encoded by EABAIN_02765 or EABAIN_04210.
- D-3-Hydroxyhexanoyl-[acp] <-> H2O + (2E)-Hexenoyl-[acp] in the cytosol. (3R)-3-Hydroxybutanoyl-[acyl-carrier-protein] hydro-lyase (EC 4.2.1.59, 4.2.1.58, 4.2.1.60, 4.2.1.61), encoded by EABAIN_02765 or EABAIN_03965 or EABAIN_04210.
- H+ + NADH + (2E)-Hexenoyl-[acp] -> NAD + Hexanoyl-ACP in the cytosol. Hexanoyl-[acyl-carrier protein]:malonyl-CoA C-acyltransferase(decarboxylating, oxoacyl- and enoyl-reducing) (EC 1.3.1.9), encoded by EABAIN_02770 or EABAIN_03965.
- H+ + Hexanoyl-ACP + Malonyl-acyl-carrierprotein- -> CO2 + 3-oxooctanoyl-acp + ACP in the cytosol. hexanoyl-[acyl-carrier protein]:malonyl-[acyl-carrier-protein] C-acyltransferase (decarboxylating) (EC 2.3.1.180), encoded by EABAIN_03965 or EABAIN_04180 or EABAIN_04200.
- R-3-hydroxypalmitoyl-acyl-carrierprotein- <-> H2O + (2E)-Hexadecenoyl-[acp] in the cytosol. (3R)-3-Hydroxypalmitoyl-[acyl-carrier-protein] hydro-lyase (EC 4.2.1.59, 4.2.1.58, 4.2.1.60, 4.2.1.61), encoded by EABAIN_02765 or EABAIN_03965 or EABAIN_04210.
- H+ + NADH + (2E)-Hexadecenoyl-[acp] -> NAD + hexadecanoyl-acp in the cytosol. Hexadecanoyl-[acyl-carrier protein]:malonyl-CoA C-acyltransferase(decarboxylating, oxoacyl- and enoyl-reducing) (EC 1.3.1.9), encoded by EABAIN_02770 or EABAIN_03965.
- H+ + NADH + (2E)-Hexadecenoyl-[acp] -> NAD + Palmitoyl-ACP in the cytosol. trans hexadecenoyl-[acp] reductase (EC 1.3.1.9), encoded by EABAIN_02770.
- H+ + Malonyl-acyl-carrierprotein- + Palmitoyl-ACP -> CO2 + ACP + 3-Oxooctadecanoyl-[acyl-carrier protein] in the cytosol. 3-oxoacyl-[acyl-carrier-protein] synthase (n-C18:0) (EC 2.3.1.179, 2.3.1.41), encoded by EABAIN_04200.
- (R)-3-Hydroxydecanoyl-[acyl-carrier protein] <-> H2O + (2E)-Decenoyl-[acp] in the cytosol. (3R)-3-Hydroxybutanoyl-[acyl-carrier-protein] hydro-lyase (EC 4.2.1.59, 4.2.1.58, 4.2.1.60, 4.2.1.61), encoded by EABAIN_02765 or EABAIN_03965 or EABAIN_04210.
- H+ + NADH + (2E)-Decenoyl-[acp] -> NAD + Decanoyl-ACP in the cytosol. Decanoyl-[acyl-carrier protein]:malonyl-CoA C-acyltransferase(decarboxylating, oxoacyl- and enoyl-reducing) (EC 1.3.1.9), encoded by EABAIN_02770 or EABAIN_03965.
- H+ + Decanoyl-ACP + Malonyl-acyl-carrierprotein- -> CO2 + 3-oxododecanoyl-acp + ACP in the cytosol. Decanoyl-[acyl-carrier protein]:malonyl-[acyl-carrier-protein] C-acyltransferase (decarboxylating) (EC 2.3.1.180), encoded by EABAIN_03965 or EABAIN_04180 or EABAIN_04200.
- (R)-3-Hydroxyoctanoyl-[acyl-carrier protein] -> H2O + (2E)-Octenoyl-[acp] in the cytosol. (3R)-3-Hydroxybutanoyl-[acyl-carrier-protein] hydro-lyase (EC 4.2.1.59, 4.2.1.58, 4.2.1.60, 4.2.1.61), encoded by EABAIN_02765 or EABAIN_03965 or EABAIN_04210.
- H+ + NADH + (2E)-Octenoyl-[acp] -> NAD + Octanoyl-ACP in the cytosol. Octanoyl-[acyl-carrier protein]:malonyl-CoA C-acyltransferase(decarboxylating, oxoacyl- and enoyl-reducing) (EC 1.3.1.9), encoded by EABAIN_02770 or EABAIN_03965.
- H+ + Octanoyl-ACP + Malonyl-acyl-carrierprotein- -> CO2 + 3-oxodecanoyl-acp + ACP in the cytosol. Octanoyl-[acyl-carrier protein]:malonyl-[acyl-carrier-protein] C-acyltransferase (decarboxylating) (EC 2.3.1.180), encoded by EABAIN_03965 or EABAIN_04180 or EABAIN_04200.
- HMA <-> H2O + (2E)-Tetradecenoyl-[acp] in the cytosol. (3R)-3-Hydroxypalmitoyl-[acyl-carrier-protein] hydro-lyase (EC 4.2.1.59, 4.2.1.58, 4.2.1.60, 4.2.1.61), encoded by EABAIN_02765 or EABAIN_03965 or EABAIN_04210.
- H+ + NADH + (2E)-Tetradecenoyl-[acp] -> NAD + Myristoyl-ACP in the cytosol. Tetradecanoyl-[acyl-carrier protein]:malonyl-CoA C-acyltransferase(decarboxylating, oxoacyl- and enoyl-reducing) (EC 1.3.1.9), encoded by EABAIN_02770 or EABAIN_03965.
- H+ + Myristoyl-ACP + Malonyl-acyl-carrierprotein- -> CO2 + 3-oxohexadecanoyl-acp + ACP in the cytosol. Tetradecanoyl-[acyl-carrier protein]:malonyl-[acyl-carrier-protein] C-acyltransferase (decarboxylating) (EC 2.3.1.180), encoded by EABAIN_03965 or EABAIN_04180 or EABAIN_04200.
- H+ + NADH + trans-2,3-Dehydroacyl-[acyl-carrier protein] -> NAD + Acyl-[acyl-carrier protein] in the cytosol. acyl-[acyl-carrier-protein]:NAD+ oxidoreductase (EC 1.3.1.9), encoded by EABAIN_02770.
- R-3-hydroxypalmitoyl-acyl-carrierprotein- <-> H2O + 2-Hexadecenoyl-[acyl-carrier protein] in the cytosol. (3R)-3-Hydroxypalmitoyl-[acyl-carrier protein] hydro-lyase (EC 4.2.1.59, 4.2.1.58, 4.2.1.60, 4.2.1.61), encoded by EABAIN_02765 or EABAIN_04210.
- H+ + NADH + (2E)-Octadecenoyl-[acp] -> NAD + Stearoyl-[acyl-carrier protein] in the cytosol. rxn07579 (EC 1.3.1.9), encoded by EABAIN_02770.
- (R)-3-hydroxy-cis-dodec-5-enoyl-[acyl-carrier protein] -> H2O + trans-3-cis-5-dodecenoyl-[acyl-carrier protein] in the cytosol. 3-hydroxyacyl-[acyl-carrier-protein] dehydratase (n-C12:1) (EC 4.2.1.59, 4.2.1.58, 4.2.1.60, 4.2.1.61), encoded by EABAIN_02765 or EABAIN_04210.
- H+ + NADH + trans-3-cis-5-dodecenoyl-[acyl-carrier protein] <-> NAD + cis-dodec-5-enoyl-[acyl-carrier protein] in the cytosol. enoyl-[acyl-carrier-protein] reductase (NADH) (n-C12:1) (EC 1.3.1.9), encoded by EABAIN_02770.
- H+ + Malonyl-acyl-carrierprotein- + cis-dodec-5-enoyl-[acyl-carrier protein] -> CO2 + ACP + 3-oxo-cis-myristol-7-eoyl-[acyl-carrier protein] in the cytosol. 3-oxoacyl-[acyl-carrier-protein] synthase (n-C14:1) (EC 2.3.1.179, 2.3.1.41), encoded by EABAIN_04200.
- (R)-3-hydroxy-cis-myristol-7-eoyl-[acyl-carrier protein] -> H2O + trans-3-cis-7-myristoleoyl-[acyl-carrier protein] in the cytosol. 3-hydroxyacyl-[acyl-carrier-protein] dehydratase (n-C14:1) (EC 4.2.1.59, 4.2.1.58, 4.2.1.60, 4.2.1.61), encoded by EABAIN_02765 or EABAIN_04210.
- H+ + NADH + trans-3-cis-7-myristoleoyl-[acyl-carrier protein] <-> NAD + Tetradecenoyl-ACP in the cytosol. enoyl-[acyl-carrier-protein] reductase (NADH) (n-C14:1) (EC 1.3.1.9), encoded by EABAIN_02770.
- H+ + Malonyl-acyl-carrierprotein- + Tetradecenoyl-ACP -> CO2 + ACP + 3-oxo-cis-palm-9-eoyl-[acyl-carrier protein] in the cytosol. 3-oxoacyl-[acyl-carrier-protein] synthase (n-C16:1) (EC 2.3.1.179, 2.3.1.41), encoded by EABAIN_04200.
- (R)-3-hydroxy-cis-palm-9-eoyl-[acyl-carrier protein] -> H2O + trans-3-cis-9-palmitoleoyl-[acyl-carrier protein] in the cytosol. 3-hydroxyacyl-[acyl-carrier-protein] dehydratase (n-C16:1) (EC 4.2.1.59, 4.2.1.58, 4.2.1.60, 4.2.1.61), encoded by EABAIN_02765 or EABAIN_04210.
- H+ + NADH + trans-3-cis-9-palmitoleoyl-[acyl-carrier protein] <-> NAD + Hexadecenoyl-ACP in the cytosol. enoyl-[acyl-carrier-protein] reductase (NADH) (n-C16:1) (EC 1.3.1.9), encoded by EABAIN_02770.
- H+ + Malonyl-acyl-carrierprotein- + Hexadecenoyl-ACP -> CO2 + ACP + 3-oxo-cis-vacc-11-enoyl-[acyl-carrier protein] in the cytosol. 3-oxoacyl-[acyl-carrier-protein] synthase (n-C18:1) (EC 2.3.1.179, 2.3.1.41), encoded by EABAIN_04200.
- R-3-Hydroxyoctadecanoyl-acyl-carrierprotein- -> H2O + trans-octadec-2-enoyl-[acyl-carrier protein] in the cytosol. 3-hydroxyacyl-[acyl-carrier-protein] dehydratase (n-C18:0) (EC 4.2.1.59, 4.2.1.58, 4.2.1.60, 4.2.1.61), encoded by EABAIN_02765 or EABAIN_04210.
- (R)-3-hydroxy-cis-vacc-11-enoyl-[acyl-carrier protein] -> H2O + trans-3-cis-11-vacceoyl-[acyl-carrier protein] in the cytosol. 3-hydroxyacyl-[acyl-carrier-protein] dehydratase (n-C18:1) (EC 4.2.1.59, 4.2.1.58, 4.2.1.60, 4.2.1.61), encoded by EABAIN_02765 or EABAIN_04210.
- H+ + NADH + trans-3-cis-11-vacceoyl-[acyl-carrier protein] <-> NAD + Octadecenoyl-ACP in the cytosol. enoyl-[acyl-carrier-protein] reductase (NADH) (n-C18:1) (EC 1.3.1.9), encoded by EABAIN_02770.
- H+ + Malonyl-acyl-carrierprotein- + cis-dec-3-enoyl-[acyl-carrier protein] -> CO2 + ACP + 3-oxo-cis-dodec-5-enoyl-[acyl-carrier protein] in the cytosol. 3-oxoacyl-[acyl-carrier-protein] synthase (n-C12:1) (EC 2.3.1.179, 2.3.1.41), encoded by EABAIN_04200.
- 12 H+ + 8 NADPH + 4 Malonyl-acyl-carrierprotein- + Iso-C6:0 ACP -> 4 H2O + 4 CO2 + 8 NADP + 4 ACP + Iso-C14:0 ACP in the cytosol. b-ketoacyl synthetase (Iso-C14:0) (EC 2.3.1.179, 2.3.1.41), encoded by EABAIN_04200.
- 12 H+ + 8 NADPH + 4 Malonyl-acyl-carrierprotein- + Iso-C7:0 ACP -> 4 H2O + 4 CO2 + 8 NADP + 4 ACP + iso-C15:0 ACP in the cytosol. b-ketoacyl synthetase (Iso-C15:0) (EC 2.3.1.179, 2.3.1.41), encoded by EABAIN_04200.
- 15 H+ + 10 NADPH + 5 Malonyl-acyl-carrierprotein- + Fatty Acid (n-C5:0 ACP) -> 5 H2O + 5 CO2 + 10 NADP + 5 ACP + pentadecanoyl-ACP (n-C15:0ACP) in the cytosol. b-ketoacyl synthetase (C15:0) (EC 2.3.1.179, 2.3.1.41), encoded by EABAIN_04200.
- 15 H+ + 10 NADPH + 5 Malonyl-acyl-carrierprotein- + Iso-C6:0 ACP -> 5 H2O + 5 CO2 + 10 NADP + 5 ACP + Iso-C16:0 ACP in the cytosol. b-ketoacyl synthetase (Iso-C16:0) (EC 2.3.1.179, 2.3.1.41), encoded by EABAIN_04200.
- 18 H+ + 12 NADPH + 6 Malonyl-acyl-carrierprotein- + Fatty Acid (n-C5:0 ACP) -> 6 H2O + 6 CO2 + 12 NADP + 6 ACP + heptadecanoyl-ACP (n-C17:0ACP) in the cytosol. b-ketoacyl synthetase (C17:0) (EC 2.3.1.179, 2.3.1.41), encoded by EABAIN_04200.
- H+ + Malonyl-acyl-carrierprotein- -> CO2 + Acetyl-ACP in the cytosol. MALONYL-ACPDECARBOX-RXN (EC 2.3.1.179, 2.3.1.41), encoded by EABAIN_04200.
- H+ + Malonyl-acyl-carrierprotein- + Acetyl-ACP -> CO2 + Acetoacetyl-ACP + ACP in the cytosol. Acyl-[acyl-carrier-protein]:malonyl-[acyl-carrier-protein] C-acyltransferase (decarboxylating) (EC 2.3.1.180), encoded by EABAIN_03965 or EABAIN_04180 or EABAIN_04200.